Model Exported from COBRA Toolbox (medeirosfilho1/Integration-paeruginosa): Histidine metabolism
Organism: Pseudomonas aeruginosa PAO1
9 reactions and 8 genes.
The model file names no subsystems; reactions are grouped by the subsystem or pathway that their identifiers have in BiGG, VMH, KEGG or MetaCyc, so a group may be only a fragment of its pathway.

1. Histidinol dehydrogenase, EC 1.1.1.23
   H2O + L-Histidinol + 2 NAD+ → 3 H+ + L-Histidine + 2 NADH  (cytoplasm)
   Genes: hisD

2. Imidazoleglycerol-phosphate dehydratase, EC 4.2.1.19
   D-erythro-1-(Imidazol-4-yl)glycerol 3-phosphate + H+ → H2O + 3-(Imidazol-4-yl)-2-oxopropyl phosphate  (cytoplasm)
   Genes: hisB

3. Urocanase, EC 4.2.1.49
   H2O + Urocanate C6H5N2O2 → 4-Imidazolone-5-propanoate  (cytoplasm)
   Genes: hutU

4. Imidazolonepropionase, EC 3.5.2, 3.5.2.7
   4-Imidazolone-5-propanoate + H2O → N-Formimidoyl-L-glutamate  (cytoplasm)
   Genes: hutI

5. ATP phosphoribosyltransferase, EC 2.4.2.17
   ATP C10H12N5O13P3 + 5-Phospho-alpha-D-ribose 1-diphosphate → Diphosphate + 1-(5-Phosphoribosyl)-ATP  (cytoplasm)
   Genes: hisG

6. Phosphoribosyl-ATP pyrophosphatase, EC 3.6.1.31
   H2O + 1-(5-Phosphoribosyl)-ATP → H+ + Diphosphate + 1-(5-Phosphoribosyl)-AMP  (cytoplasm)
   Genes: hisE

7. Phosphoribosyl-AMP cyclohydrolase, EC 3.5.4.19
   H+ + H2O + 1-(5-Phosphoribosyl)-AMP → 1-(5-Phosphoribosyl)-5-[(5-phosphoribosylamino)methylideneamino]imidazole-4-carboxamide  (cytoplasm)
   Genes: hisI

8. Phosphoribosylpyrophosphate synthetase, EC 2.7.6.1
   ATP C10H12N5O13P3 + Alpha-D-Ribose 5-phosphate → AMP C10H12N5O7P + H+ + 5-Phospho-alpha-D-ribose 1-diphosphate  (cytoplasm)
   Genes: prs

9. Phosphoribosylpyrophosphate synthetase, EC 2.7.6.1
   AMP C10H12N5O7P + H+ + 5-Phospho-alpha-D-ribose 1-diphosphate → ATP C10H12N5O13P3 + Alpha-D-Ribose 5-phosphate  (cytoplasm)
   Genes: prs